Cardiolipin Biosynthesis CL(a-13:0/i-20:0/a-17:0/a-21:0)[rac] (SMP0476113)

Organism: Homo sapiens
Category: Metabolite Pathway / Metabolic

Summary
Cardiolipin (CL) is an important component of the inner mitochondrial membrane where it constitutes about 20% of the total lipid composition. It is essential for the optimal function of numerous enzymes that are involved in mitochondrial energy metabolism (Wikipedia). Cardiolipin biosynthesis occurs mainly in the mitochondria, but there also exists an alternative synthesis route for CDP-diacylglycerol that takes place in the endoplasmic reticulum. This second route may supplement this pathway. All membrane-localized enzymes are coloured dark green in the image. First, dihydroxyacetone phosphate (or glycerone phosphate) from glycolysis is used by the cytosolic enzyme glycerol-3-phosphate dehydrogenase [NAD(+)] to synthesize sn-glycerol 3-phosphate. Second, the mitochondrial outer membrane enzyme glycerol-3-phosphate acyltransferase esterifies an acyl-group to the sn-1 position of sn-glycerol 3-phosphate to form 1-acyl-sn-glycerol 3-phosphate (lysophosphatidic acid or LPA). Third, the enzyme 1-acyl-sn-glycerol-3-phosphate acyltransferase converts LPA into phosphatidic acid (PA or 1,2-diacyl-sn-glycerol 3-phosphate) by esterifying an acyl-group to the sn-2 position of the glycerol backbone. PA is then transferred to the inner mitochondrial membrane to continue cardiolipin synthesis. Fourth, magnesium-dependent phosphatidate cytidylyltransferase catalyzes the conversion of PA into CDP-diacylglycerol. Fifth, CDP-diacylglycerol--glycerol-3-phosphate 3-phosphatidyltransferase synthesizes phosphatidylglycerophosphate (PGP). Sixth, phosphatidylglycerophosphatase and protein-tyrosine phosphatase dephosphorylates PGP to form phosphatidylglycerol (PG). Last, cardiolipin synthase catalyzes the synthesis of cardiolipin by transferring a phosphatidyl group from a second CDP-diacylglycerol to PG. It requires a divalent metal cation cofactor.

Reactions among these elements
1. Dihydroxyacetone phosphate + NADH => Glycerol 3-phosphate + NAD; catalyst: Glycerol-3-phosphate dehydrogenase [NAD(+)], cytoplasmic (GPD1)
2. Anteisotridecanoyl-CoA + Glycerol 3-phosphate => Coenzyme A + LysoPA(a-13:0/0:0); catalyst: Glycerol-3-phosphate acyltransferase (GPAM)
3. LysoPA(a-13:0/0:0) + Isoeicosanoyl-CoA => PA(a-13:0/i-20:0) + Coenzyme A; catalyst: 1-Acyl-sn-glycerol-3-phosphate acyltransferase epsilon (AGPAT5)
4. Cytidine triphosphate + PA(a-13:0/i-20:0) => Pyrophosphate + CDP-DG(a-13:0/i-20:0); catalyst: Phosphatidate cytidylyltransferase 2 (CDS2)
5. CDP-DG(a-13:0/i-20:0) + Glycerol 3-phosphate => PGP(a-13:0/i-20:0) + Cytidine monophosphate; catalyst: CDP-diacylglycerol--glycerol-3-phosphate 3-phosphatidyltransferase, mitochondrial (PGS1)

Proteins
Glycerol-3-phosphate dehydrogenase [NAD(+)], cytoplasmic (GPD1, P21695); 1-Acyl-sn-glycerol-3-phosphate acyltransferase epsilon (AGPAT5, Q9NUQ2); Phosphatidate cytidylyltransferase 2 (CDS2, O95674); CDP-diacylglycerol--glycerol-3-phosphate 3-phosphatidyltransferase, mitochondrial (PGS1, Q32NB8); Phosphatidylglycerophosphatase and protein-tyrosine phosphatase 1 (PTPMT1, Q8WUK0); Cardiolipin synthase (CRLS1, Q9UJA2); Glycerol-3-phosphate acyltransferase

Genes in the diagram
GPAM

Metabolites
Anteisotridecanoyl-CoA; CDP-DG(a-13:0/i-20:0); CDP-DG(a-17:0/a-21:0); Coenzyme A; Cytidine monophosphate; Cytidine triphosphate; Dihydroxyacetone phosphate; Glycerol 3-phosphate; Hydrogen Ion; Isoeicosanoyl-CoA; LysoPA(a-13:0/0:0); NAD; NADH; PA(a-13:0/i-20:0); PG(16:0/16:0); PGP(a-13:0/i-20:0); Phosphate; Pyrophosphate; Water

References
PMID 16678169, PMID 21173190, PMID 22409430, PMID 24549054, PMID 7772607, PMID 14702039, PMID 17974005